# Lysine biosynthesis - Buchnera aphidicola G002 (Myzus persicae)
KEGG pathway bapg00300
Organism: Buchnera aphidicola G002 (Myzus persicae) (Prokaryotes > Bacteria > Enterobacteria > Buchnera)
Genes are placed on KEGG's reference pathway by orthology. The organism may not use every step.
Class: Metabolism > Amino acid metabolism

[Lysine biosynthesis, succinyl-DAP pathway, aspartate => lysine (module M00016, complete in this genome)]
Step 1: L-Aspartate => 4-Phospho-L-aspartate. ATP + L-Aspartate <=> ADP + 4-Phospho-L-aspartate (R00480, EC 2.7.2.4). Catalysed by bifunctional aspartokinase / homoserine dehydrogenase 1: thra (BUMPG002_CDS00402).
Step 2: 4-Phospho-L-aspartate => L-Aspartate 4-semialdehyde. L-Aspartate 4-semialdehyde + Orthophosphate + NADP+ <=> 4-Phospho-L-aspartate + NADPH + H+ (R02291, EC 1.2.1.11). Catalysed by aspartate-semialdehyde dehydrogenase: asd (BUMPG002_CDS00151).
Step 3: L-Aspartate 4-semialdehyde => (2S,4S)-4-Hydroxy-2,3,4,5-tetrahydrodipicolinate. L-Aspartate 4-semialdehyde + Pyruvate <=> (2S,4S)-4-Hydroxy-2,3,4,5-tetrahydrodipicolinate + H2O (R10147, EC 4.3.3.7). Catalysed by 4-hydroxy-tetrahydrodipicolinate synthase: dapa (BUMPG002_CDS00500).
Step 4: (2S,4S)-4-Hydroxy-2,3,4,5-tetrahydrodipicolinate => 2,3,4,5-Tetrahydrodipicolinate. 2,3,4,5-Tetrahydrodipicolinate + NAD+ + H2O <=> (2S,4S)-4-Hydroxy-2,3,4,5-tetrahydrodipicolinate + NADH + H+ (R04198, EC 1.17.1.8). Catalysed by 4-hydroxy-tetrahydrodipicolinate reductase: dapb (BUMPG002_CDS00450). Alternatively: 2,3,4,5-Tetrahydrodipicolinate + NADP+ + H2O <=> (2S,4S)-4-Hydroxy-2,3,4,5-tetrahydrodipicolinate + NADPH + H+ (R04199, EC 1.17.1.8). Catalysed by 4-hydroxy-tetrahydrodipicolinate reductase: dapb.
Step 5: 2,3,4,5-Tetrahydrodipicolinate => N-Succinyl-2-L-amino-6-oxoheptanedioate. Succinyl-CoA + 2,3,4,5-Tetrahydrodipicolinate + H2O <=> CoA + N-Succinyl-2-L-amino-6-oxoheptanedioate (R04365, EC 2.3.1.117). Catalysed by 2,3,4,5-tetrahydropyridine-2,6-dicarboxylate N-succinyltransferase: dapd (BUMPG002_CDS00366).
Step 6: N-Succinyl-2-L-amino-6-oxoheptanedioate <=> N-Succinyl-LL-2,6-diaminoheptanedioate. N-Succinyl-LL-2,6-diaminoheptanedioate + 2-Oxoglutarate <=> N-Succinyl-2-L-amino-6-oxoheptanedioate + L-Glutamate (R04475, EC 2.6.1.17). Catalysed by acetylornithine/N-succinyldiaminopimelate aminotransferase: argd (BUMPG002_CDS00069).
Step 7: N-Succinyl-LL-2,6-diaminoheptanedioate => LL-2,6-Diaminoheptanedioate. N-Succinyl-LL-2,6-diaminoheptanedioate + H2O <=> Succinate + LL-2,6-Diaminoheptanedioate (R02734, EC 3.5.1.18). Catalysed by succinyl-diaminopimelate desuccinylase: dape (BUMPG002_CDS00501).
Step 8: LL-2,6-Diaminoheptanedioate <=> meso-2,6-Diaminoheptanedioate (R02735, EC 5.1.1.7). Catalysed by diaminopimelate epimerase: dapf (BUMPG002_CDS00016).
Step 9: meso-2,6-Diaminoheptanedioate => L-Lysine. meso-2,6-Diaminoheptanedioate <=> L-Lysine + CO2 (R00451, EC 4.1.1.20). Catalysed by diaminopimelate decarboxylase: lysa (BUMPG002_CDS00161).

[Further reactions]
  meso-2,6-Diaminoheptanedioate => UDP-N-acetylmuramoyl-L-alanyl-gamma-D-glutamyl-meso-2,6-diaminopimelate. ATP + UDP-N-acetylmuramoyl-L-alanyl-D-glutamate + meso-2,6-Diaminoheptanedioate <=> ADP + Orthophosphate + UDP-N-acetylmuramoyl-L-alanyl-gamma-D-glutamyl-meso-2,6-diaminopimelate (R02788, EC 6.3.2.13). Catalysed by UDP-N-acetylmuramoyl-L-alanyl-D-glutamate--2,6-diaminopimelate ligase: mure (BUMPG002_CDS00374).
  UDP-N-acetylmuramoyl-L-alanyl-gamma-D-glutamyl-meso-2,6-diaminopimelate => UDP-N-acetylmuramoyl-L-alanyl-D-glutamyl-6-carboxy-L-lysyl-D-alanyl-D-alanine. ATP + UDP-N-acetylmuramoyl-L-alanyl-gamma-D-glutamyl-meso-2,6-diaminopimelate + D-Alanyl-D-alanine <=> ADP + Orthophosphate + UDP-N-acetylmuramoyl-L-alanyl-D-glutamyl-6-carboxy-L-lysyl-D-alanyl-D-alanine (R04617, EC 6.3.2.10). Catalysed by UDP-N-acetylmuramoyl-tripeptide--D-alanyl-D-alanine ligase: murf (BUMPG002_CDS00375).
  L-Homoserine <=> L-Aspartate 4-semialdehyde. L-Homoserine + NAD+ <=> L-Aspartate 4-semialdehyde + NADH + H+ (R01773, EC 1.1.1.3). Catalysed by bifunctional aspartokinase / homoserine dehydrogenase 1: thra.
  L-Homoserine <=> L-Aspartate 4-semialdehyde. L-Homoserine + NADP+ <=> L-Aspartate 4-semialdehyde + NADPH + H+ (R01775, EC 1.1.1.3). Catalysed by bifunctional aspartokinase / homoserine dehydrogenase 1: thra.

[Modules complete in this genome]
  Lysine biosynthesis, succinyl-DAP pathway, aspartate => lysine (M00016)
